Cardiolipin Biosynthesis CL(i-13:0/18:2(9Z,11Z)/i-19:0/i-13:0) (SMP0055179, PW056087)

Organism: Homo sapiens
Category: Disease

Description
Cardiolipin (CL) is an important component of the inner mitochondrial membrane where it constitutes about 20% of the total lipid composition. It is essential for the optimal function of numerous enzymes that are involved in mitochondrial energy metabolism. (Wikipedia) Cardiolipin biosynthesis occurs mainly in the mitochondria, but there also exists an alternative synthesis route for CDP-diacylglycerol that takes place in the endoplasmic reticulum. This second route may supplement this pathway. All membrane-localized enzymes are coloured dark green in the image. First, dihydroxyacetone phosphate (or glycerone phosphate) from glycolysis is used by the cytosolic enzyme glycerol-3-phosphate dehydrogenase [NAD(+)] to synthesize sn-glycerol 3-phosphate. Second, the mitochondrial outer membrane enzyme glycerol-3-phosphate acyltransferase esterifies an acyl-group to the sn-1 position of sn-glycerol 3-phosphate to form 1-acyl-sn-glycerol 3-phosphate (lysophosphatidic acid or LPA). Third, the enzyme 1-acyl-sn-glycerol-3-phosphate acyltransferase converts LPA into phosphatidic acid (PA or 1,2-diacyl-sn-glycerol 3-phosphate) by esterifying an acyl-group to the sn-2 position of the glycerol backbone. PA is then transferred to the inner mitochondrial membrane to continue cardiolipin synthesis. Fourth, magnesium-dependent phosphatidate cytidylyltransferase catalyzes the conversion of PA into CDP-diacylglycerol. Fifth, CDP-diacylglycerol--glycerol-3-phosphate 3-phosphatidyltransferase synthesizes phosphatidylglycerophosphate (PGP). Sixth, phosphatidylglycerophosphatase and protein-tyrosine phosphatase dephosphorylates PGP to form phosphatidylglycerol (PG). Last, cardiolipin synthase catalyzes the synthesis of cardiolipin by transferring a phosphatidyl group from a second CDP-diacylglycerol to PG. It requires a divalent metal cation cofactor. Newly synthesized cardiolipins undergo remodeling, a process carried out by the enzyme tafazzin. A mutated tafazzin gene disrupts this post-synthetic remodeling and causes Barth syndrome (BTHS), an X-linked human disease (PMID: 16973164). BTHS patients seem to lack acyl specificity and consequently, many potential cardiolipin species can exist (PMID: 16226238).

Steps
1. NADH + Dihydroxyacetone phosphate + Hydrogen Ion => NAD + Glycerol 3-phosphate; catalyst: Glycerol-3-phosphate dehydrogenase [NAD(+)], cytoplasmic (GPD1)
2. Isotridecanoyl-CoA + Glycerol 3-phosphate => Coenzyme A + LPA(i-13:0/0:0); catalyst: Glycerol-3-phosphate acyltransferase 1, mitochondrial (GPAM)
3. LPA(i-13:0/0:0) + (9Z,11Z)-Octadecadienoyl-CoA => PA(i-13:0/18:2(9Z,11Z)) + Coenzyme A; catalyst: 1-acyl-sn-glycerol-3-phosphate acyltransferase epsilon (AGPAT5)
4. PA(i-13:0/18:2(9Z,11Z)) + Cytidine triphosphate => CDP-DG(i-13:0/18:2(9Z,11Z)) + Pyrophosphate; catalyst: Phosphatidate cytidylyltransferase 2 (CDS2); EC 2.7.7.41
5. CDP-DG(i-13:0/18:2(9Z,11Z)) + Glycerol 3-phosphate => Cytidine monophosphate + PGP(i-13:0/18:2(9Z,11Z)); catalyst: CDP-diacylglycerol--glycerol-3-phosphate 3-phosphatidyltransferase, mitochondrial (PGS1); EC 2.7.8.5
6. Water + PGP(i-13:0/18:2(9Z,11Z)) => PG(i-13:0/18:2(9Z,11Z)) + Phosphate; catalyst: Phosphatidylglycerophosphatase and protein-tyrosine phosphatase 1 (PTPMT1)
7. CDP-DG(i-19:0/i-13:0) + PG(i-13:0/18:2(9Z,11Z)) => Cytidine monophosphate + CL(i-13:0/18:2(9Z,11Z)/i-19:0/i-13:0); catalyst: Cardiolipin synthase (CRLS1)

Linked pathways
Glycolysis via Dihydroxyacetone phosphate

Proteins
Phosphatidate cytidylyltransferase 2 (CDS2, O95674); Cardiolipin synthase (CRLS1, Q9UJA2); CDP-diacylglycerol--glycerol-3-phosphate 3-phosphatidyltransferase, mitochondrial (PGS1, Q32NB8); Glycerol-3-phosphate acyltransferase 1, mitochondrial (GPAM, Q9HCL2); Glycerol-3-phosphate dehydrogenase [NAD(+)], cytoplasmic (GPD1, P21695); Phosphatidylglycerophosphatase and protein-tyrosine phosphatase 1 (PTPMT1, Q8WUK0); 1-acyl-sn-glycerol-3-phosphate acyltransferase epsilon (AGPAT5, Q9NUQ2)

Metabolites
(9Z,11Z)-Octadecadienoyl-CoA; CDP-DG(i-13:0/18:2(9Z,11Z)); CDP-DG(i-19:0/i-13:0); CL(i-13:0/18:2(9Z,11Z)/i-19:0/i-13:0); Coenzyme A; Cytidine monophosphate; Cytidine triphosphate; Dihydroxyacetone phosphate; Glycerol 3-phosphate; Hydrogen Ion; Isotridecanoyl-CoA; LPA(i-13:0/0:0); NAD; NADH; PA(i-13:0/18:2(9Z,11Z)); PG(i-13:0/18:2(9Z,11Z)); PGP(i-13:0/18:2(9Z,11Z)); Phosphate; Pyrophosphate; Water

References
PMID 16678169, PMID 21173190, PMID 22409430, PMID 18238778, PMID 16460752, PMID 24549054, PMID 7772607, PMID 14702039, PMID 17974005